Histidine metabolism in Lacrimispora saccharolytica
Subsystem of 84030.0 (lanl/friendlyNets), a genome-scale metabolic model of Lacrimispora saccharolytica. It holds 11 reactions and 11 genes.
The model file names no subsystems; reactions are grouped by the subsystem or pathway that their identifiers have in BiGG, VMH, KEGG or MetaCyc, so a group may be only a fragment of its pathway.

1. 5-Amino-2-oxopentanoate:2-oxoglutarate aminotransferase, EC 2.6.1.9
   L-histidinol-phosphate + 2-Oxoglutarate ⇌ imidazole acetol-phosphate + L-Glutamate  (cytosol)
   Genes: QRV21819.1

2. N-Formyl-L-glutamate amidohydrolase, EC 3.5.1.68
   N-Formyl-L-glutamate + H2O ⇌ L-Glutamate + Formate  (cytosol)
   Genes: QRV20177.1

3. 1-(5-phospho-D-ribosyl)-ATP:diphosphate phospho-alpha-D-ribosyl-transferase, EC 2.4.2.17
   ATP + PRPP → Phosphoribosyl-ATP + PPi + H+  (cytosol)
   Genes: QRV21193.1 or QRV21194.1

4. Phosphoribosyl-ATP pyrophosphohydrolase, EC 3.6.1.31
   H2O + Phosphoribosyl-ATP → PPi + 2 H+ + Phosphoribosyl-AMP  (cytosol)
   Genes: QRV22028.1

5. 1-(5-phospho-D-ribosyl)-AMP 1,6-hydrolase, EC 3.5.4.19
   Phosphoribosyl-AMP + H2O ⇌ phosphoribosylformiminoaicar-phosphate  (cytosol)
   Genes: QRV22028.1

6. N-(5'-Phospho-D-ribosylformimino)-5-amino-1- (5''-phospho-D-ribosyl)-4-imidazolecarboxamide ketol-isomerase, EC 5.3.1.16
   H+ + phosphoribosylformiminoaicar-phosphate ⇌ phosphoribulosylformimino-AICAR-phosphate  (cytosol)
   Genes: QRV21190.1

7. Imidazole-glycerol-3-phosphate synthase, EC 2.4.2.-, 4.1.3.-, 4.3.2.10
   L-Glutamine + phosphoribulosylformimino-AICAR-phosphate → D-erythro-imidazol-glycerol-phosphate + L-Glutamate + 2 H+ + AICAR  (cytosol)
   Genes: QRV19963.1 or QRV19962.1

8. D-erythro-1-(Imidazol-4-yl)glycerol 3-phosphate hydro-lyase, EC 4.2.1.19
   D-erythro-imidazol-glycerol-phosphate → H2O + imidazole acetol-phosphate  (cytosol)
   Genes: QRV21191.1

9. L-Histidinol-phosphate phosphohydrolase, EC 3.1.3.15
   H2O + L-histidinol-phosphate → L-Histidinol + Phosphate  (cytosol)
   Genes: QRV18401.1

10. L-Histidinol:NAD+ oxidoreductase, EC 1.1.1.23
   NAD + L-Histidinol ⇌ L-Histidinal + NADH + H+  (cytosol)
   Genes: QRV21192.1

11. L-Histidinal:NAD+ oxidoreductase, EC 1.1.1.23
   H2O + NAD + L-Histidinal → L-Histidine + NADH + 2 H+  (cytosol)
   Genes: QRV21192.1